Phenylpropanoid biosynthesis in Klebsiella pneumoniae (strain 342)
Subsystem of Path2Models BMID000000141308, a genome-scale metabolic model of Klebsiella pneumoniae (strain 342). It holds 5 reactions and 4 genes.
The model assigns no subsystems; reactions are grouped by the KEGG pathway of their KEGG reaction, so a group may be only a fragment of its pathway. Arrows are two-way because the pipeline did not curate directions.

1. Donor:hydrogen-peroxide oxidoreductase, EC 1.11.1.21, 1.11.1.7
   4-hydroxycinnamyl alcohol ⇌ p-hydroxyphenyl lignin  (intracellular)
   Genes: KPK_2536
   KEGG R04007

2. Donor:hydrogen-peroxide oxidoreductase, EC 1.11.1.21, 1.11.1.7
   coniferol ⇌ guaiacyl lignin  (intracellular)
   Genes: KPK_2536
   KEGG R02596

3. Donor:hydrogen-peroxide oxidoreductase, EC 1.11.1.21, 1.11.1.7
   sinapyl alcohol ⇌ syringal lignin  (intracellular)
   Genes: KPK_2536
   KEGG R03919

4. beta-D-Glucosyl-2-coumarinate glucohydrolase, EC 3.2.1.21
   H2O + cis-beta-D-glucosyl-2-hydroxycinnamate ⇌ cis-2-coumarate + D-glucopyranose  (intracellular)
   Genes: KPK_0865 or KPK_1599 or KPK_A0120
   KEGG R04998

5. R04999
   H2O + coumarin ⇌ H(+) + cis-2-coumarate  (intracellular)
   KEGG R04999

Genes: KPK_2536, KPK_0865, KPK_1599, KPK_A0120